One subsystem of Erysipelatoclostridium_2 (cgj-tang/MAMBO_MCMC_run), a genome-scale metabolic model of an organism or community that the file does not name: 3 reactions and 1 gene.
The model file names no subsystems; reactions are grouped by the subsystem or pathway that their identifiers have in BiGG, VMH, KEGG or MetaCyc, so a group may be only a fragment of its pathway.

1. L-Leucine:2-oxoglutarate aminotransferase, EC 2.6.1.42, 2.6.1.6, 2.6.1.67
   2-Oxoglutarate + L-Leucine <=> L-Glutamate + 4MOP  (cytosol_0)
   Genes: kb|g.1526.peg.1142

2. L-Isoleucine:2-oxoglutarate aminotransferase, EC 2.6.1.42
   2-Oxoglutarate + L-Isoleucine <=> L-Glutamate + 3MOP  (cytosol_0)
   Genes: kb|g.1526.peg.1142

3. L-Valine:2-oxoglutarate aminotransferase, EC 2.6.1.42, 2.6.1.6
   2-Oxoglutarate + L-Valine <=> L-Glutamate + 3-Methyl-2-oxobutanoate  (cytosol_0)
   Genes: kb|g.1526.peg.1142

Subsystem: Valine, leucine and isoleucine degradation